SRR9220721.asm1 (Gibbons-Lab/2021_microbiome_course_data): Nitrogen metabolism
Organism: an organism or community that the file does not name
26 reactions and 34 genes.
The model file names no subsystems; reactions are grouped by the subsystem or pathway that their identifiers have in BiGG, VMH, KEGG or MetaCyc, so a group may be only a fragment of its pathway.

- Dopamine + H2O + O2 -> 3,4-Dihydroxyphenylacetaldehyde + Hydrogen peroxide + Ammonium in the periplasm. 4-(2-Aminoethyl)-1,2-benzenediol:oxygen oxidoreductase(deaminating)(flavin-containing) (EC 1.4.3.21, 1.4.3.4, 1.4.9.2, 1.4.99.4), no gene assigned.
- Allantoin + H2O -> Allantoate + H+ in the cytosol. Allantoinase (EC 3.5.2.5), encoded by k141_102_1 or k141_202_112.
- Allantoate + H2O + 2 H+ -> CO2 + Ammonium + S-ureidoglycine in the cytosol. Allantoate amidinohydrolase, encoded by k141_102_5.
- H2O + S-ureidoglycine -> Ammonium + (-)-Ureidoglycolate in the cytosol. Ureidoglycine aminohydrolase, encoded by k141_102_4.
- H2O + 2 H+ + (-)-Ureidoglycolate -> CO2 + Glyoxylate + 2 Ammonium in the cytosol. Ureidoglycolate hydrolase (EC 3.5.1.116, 3.5.3.19), encoded by k141_164_7.
- ATP + CO2 + Ammonium <-> ADP + Carbamoyl phosphate + 2 H+ in the cytosol. Carbamate kinase (EC 2.7.2.2), encoded by k141_102_10 or k141_120_39 or k141_202_111.
- Cyanate + 3 H+ + Bicarbonate -> 2 CO2 + Ammonium in the cytosol. Cyanate aminohydrolase (EC 4.2.1.104), encoded by k141_120_59.
- CO2 + H2O <-> Carbonic acid in the cytosol. Carboxylic acid dissociation, encoded by k141_120_58.
- H+ + NADH + 2 Nitric oxide -> H2O + Nitrous oxide + NAD+ in the cytosol. NADH:flavorubredoxin oxidoreductase (EC 1.7.1.14), encoded by k141_202_289 and k141_202_290.
- Nitrate [periplasm] + Ubiquinol-8 [cytosol] -> H2O [periplasm] + Nitrite [periplasm] + Ubiquinone-8 [cytosol]. Nitrate reductase (Ubiquinol-8), encoded by (k141_206_46 and k141_206_49 and k141_206_50) or (k141_206_46 and k141_206_47 and k141_206_48 and k141_206_49 and k141_206_50).
- 2 H+ [periplasm] + Nitrite [periplasm] + 3 Ubiquinol-8 [cytosol] -> 2 H2O [periplasm] + Ammonium [periplasm] + 3 Ubiquinone-8 [cytosol]. Nitrite Reductase (Ubiquinole-8, periplasm), encoded by (k141_195_126 and k141_195_127 and k141_195_129) or (k141_195_126 and k141_195_127 and k141_195_128 and k141_195_129).
- 2 H+ [periplasm] + 3 Menaquinol 8 [cytosol] + Nitrite [periplasm] -> 2 H2O [periplasm] + 3 Menaquinone 8 [cytosol] + Ammonium [periplasm]. Nitrite Reductase (Menaquinole-8, periplasm), encoded by (k141_195_126 and k141_195_127 and k141_195_129) or (k141_195_126 and k141_195_127 and k141_195_128 and k141_195_129).
- Menaquinol 8 [cytosol] + Nitrate [periplasm] -> H2O [periplasm] + Menaquinone 8 [cytosol] + Nitrite [periplasm]. Nitrate reductase (Menaquinol-8) (periplasm) (EC 1.7.99.4), encoded by (k141_206_46 and k141_206_49 and k141_206_50) or (k141_206_45 and k141_206_46 and k141_206_49 and k141_206_50).
- NADH + 2 Nitric oxide + 2 O2 -> H+ + NAD+ + 2 Nitrate in the cytosol. Nitric oxide dioxygenase (EC 1.14.12.17), encoded by k141_2_104.
- 2 Reduced ferredoxin + 2 H+ + Nitrate -> 2 Oxidized ferredoxin + H2O + Nitrite in the cytosol. Ferredoxin-nitrate reductase (EC 1.7.7.2), encoded by k141_27_22.
- 5 H+ + 3 NADPH + Nitrite -> 2 H2O + 3 NADP+ + Ammonium in the cytosol. Nitrite Reductase (NADPH) (EC 1.7.1.4), encoded by k141_43_186.
- 4 H+ + 3 NADH + Nitrite -> H2O + 3 NAD+ + Ammonium hydroxide in the cytosol. Nitrite reductase (NADH), encoded by k141_43_186.
- 4 H+ + 3 NADPH + Nitrite -> H2O + 3 NADP+ + Ammonium hydroxide in the cytosol. Nitrite reductase (NADPH) (EC 1.7.1.4), encoded by k141_43_186.
- H+ + NADH + Nitrate -> H2O + NAD+ + Nitrite in the cytosol. Nitrate reductase (NADH) (EC 1.7.1.1, 1.7.1.2), encoded by k141_16_24 or k141_202_234.
- 2 Ferrocytochrome C [cytosol] + 4 H+ [cytosol] + Nitrate [cytosol] -> 2 Ferricytochrome c [cytosol] + H2O [cytosol] + 2 H+ [periplasm] + Nitrite [cytosol]. Nitrate reductase (Cytochrome c) periplasmic, encoded by (k141_55_10 and k141_55_9) or (k141_55_10 and k141_55_7 and k141_55_9).
- NADPH + 2 Nitric oxide + 2 O2 -> H+ + NADP+ + 2 Nitrate in the cytosol. Nitric oxide dioxygenase (EC 1.14.12.17), encoded by k141_2_104.
- H2O + O2 + Tyramine -> 4-Hydroxyphenylacetaldehyde + Hydrogen peroxide + Ammonium in the periplasm. Tyramine:oxygen oxidoreductase(deaminating)(flavin-containing) (periplasm) (EC 1.4.3.21, 1.4.3.22, 1.4.3.4, 1.4.9.2, 1.4.99.4), no gene assigned.
- ATP + Bicarbonate + Urea <-> ADP + Allophanate + H+ + Phosphate in the cytosol. Urea carboxylase (EC 6.3.4.6), encoded by k141_38_97.
- Allophanate + H2O + 3 H+ -> 2 CO2 + 2 Ammonium in the cytosol. Allophanate hydrolase (EC 3.5.1.54), encoded by k141_38_97 or k141_38_98 or (k141_38_97 and k141_38_98).
- L-Glutamate + H2O + NAD+ <-> 2-Oxoglutarate + 2 H+ + NADH + Ammonia in the cytosol. Glutamate dehydrogenase (NAD) (EC 1.4.1.2, 1.4.1.3, 1.4.1.4), encoded by k141_149_238.
- 2-Oxoglutarate + 2 Reduced ferredoxin + L-Glutamine + 2 H+ -> 2 Oxidized ferredoxin + 2 L-Glutamate in the cytosol. L-glutamate ferredoxin oxidoreductase (EC 1.4.7.1), encoded by k141_122_195.